2702.327 (emmamglass/bacterialvaginosis_interactions): Glycine, serine and threonine metabolism
Organism: Gardnerella vaginalis
11 reactions and 12 genes.
The model file names no subsystems; reactions are grouped by the subsystem or pathway that their identifiers have in BiGG, VMH, KEGG or MetaCyc, so a group may be only a fragment of its pathway.
Gene identifiers with a prefix, such as gvg:HMPREF0421_20507, appear to be sequence matches in KEGG and can belong to other species.

reaction | equation | compartment | EC | gene rule | PMID
rxn38153_c: ATP:L-homoserine O-phosphotransferase | L-Homoserine + ATP -> O-Phospho-L-homoserine + ADP + H+ | cytosol | 2.7.1.39 | gvg:HMPREF0421_20507 or gvh:HMPREF9231_1240 | -
rxn31088_c: O-Phospho-L-homoserine phospho-lyase (adding water) | H2O + O-Phospho-L-homoserine -> L-Threonine + Phosphate | cytosol | 4.2.3.1, 4.2.99.2 | gvh:HMPREF9231_0704 | -
rxn27933_c: Homoserine Dehydrogenase | NAD + L-Homoserine <-> L-Aspartate4-semialdehyde + NADH + H+ | cytosol | 1.1.1.3 | gvg:HMPREF0421_20315 | -
rxn27932_c: Homoserine Dehydrogenase | NADP + L-Homoserine <-> NADPH + H+ + L-Aspartate4-semialdehyde | cytosol | 1.1.1.3 | gvg:HMPREF0421_20315 | -
rxn33374_c: Aspartate-Semialdehyde Dehydrogenase | NADPH + H+ + 4-Phospho-L-aspartate <-> NADP + Phosphate + L-Aspartate4-semialdehyde | cytosol | 1.2.1.11 | kci:CKCE_0405 or gvg:HMPREF0421_20040 | -
rxn27724_c: Aspartate Kinase | ATP + L-Aspartate <-> 4-Phospho-L-aspartate + ADP | cytosol | 2.7.2.4 | gvg:HMPREF0421_20042 or blo:BL0493 | -
rxn16641_c: R09800 | Ectoine + H2O <-> (2S)-2-acetamido-4-aminobutanoate | cytosol | 3.5.4.44 | rsq:Rsph17025_3177 | -
rxn01142_c: Creatine amidinohydrolase | Creatine + H2O -> Urea + Sarcosine | cytosol | 3.5.3.3 | bph:Bphy_6284 | -
rxn30983_c: L-O-Phosphoserine phosphohydrolase | phosphoserine + H2O -> Phosphate + L-Serine | cytosol | 3.1.3.3 | gvg:HMPREF0421_20795 | -
rxn32961_c: L-Serine Ammonia-Lyase | L-Serine -> NH3 + Pyruvate | cytosol | 4.2.1.13, 4.3.1.17, 4.3.1.19 | gvg:HMPREF0421_20456 | -
rxn01964_c: L-Serine Hydro-Lyase [Adding 1-C-(Indol-3-Yl)Glycerol 3-Phosphate; L-Tryptophan And Glyceraldehyde-3-Phosphate-Forming] | L-Serine + Indoleglycerol phosphate <-> H2O + L-Tryptophan + Glyceraldehyde3-phosphate | cytosol | 4.2.1.20 | - | -